Exchange and demand reactions in an organism or community that the file does not name
Subsystem of iAF1260 (Alef125/Biology), a genome-scale metabolic model of an organism or community that the file does not name. It holds 154 reactions.

Boundary reactions, cytosol, leaves the system: Aminoacetaldehyde; 4-hydroxy-5-methyl-3(2H)-furanone; Oxamate.
Boundary reactions, extracellular space, leaves the system: (R)-Propane-1,2-diol; (S)-Propane-1,2-diol; 1,4-alpha-D-glucan; 2',3'-Cyclic AMP; 2',3'-Cyclic CMP; 2',3'-Cyclic GMP; 2',3'-Cyclic UMP; 2,3-diaminopropionate; Meso-2,6-Diaminoheptanedioate; 3,4-Dihydroxyphenylacetaldehyde; 3 AMP C10H12N5O7P; 3 CMP C9H12N3O8P; Guanosine 3 phosphate C10H12N5O8P; 3-hydroxycinnamic acid; 3-(3-hydroxy-phenyl)propionate; 3 UMP C9H11N2O9P; 5-Dehydro-D-gluconate; N-Acetyl-D-galactosamine 1-phosphate; N-Acetyl-D-glucosamine 1-phosphate; N-Acetylmuramate; 4-Amino-4-deoxy-L-arabinose modified core oligosaccharide lipid A; O-Acetyl-L-serine; Silver; Agmatine; ala-B; ala-D; ala-L; all-D; N-Acetyl-D-glucosamine(anhydrous)N-Acetylmuramic acid; arab-L; Aerobactin minus Fe3; arbtn-fe3; arg-L; ascb-L; asn-L; asp-L; Core oligosaccharide lipid A; Coprogen; cpgn-un; Cu+; Hydrogen cyanide; cys-D; cys-L; dad-2; DAMP C10H12N5O6P; Decanoate (n-C10:0); DCMP C9H12N3O7P; DGMP C10H12N5O7P; Dihydroxyacetone; DIMP C10H12N4O7P; DUMP C9H11N2O8P; (enterobacterial common antigen)x4 core oligosaccharide lipid A; Phosphoethanolamine KDO(2)-lipid (A); Enterochelin; D-Fructose 6-phosphate; Fe(III)dicitrate; Ferric 2,3-dihydroxybenzoylserine; Fe(III)hydroxamate; fe3hox-un; fecrm-un; Fe-enterobactin; Generic ferrioxamine-Fe-III; feoxam-un; Fructoselysine; fuc-L; D-Glucose 1-phosphate; Sn-Glycero-3-phosphocholine; Sn-Glycero-3-phosphoethanolamine; Glycerophosphoglycerol; Sn-Glycero-3-phospho-1-inositol; Glycerophosphoserine; Alpha-D-Galactose 1-phosphate; gal-bD; galct-D; galctn-D; galctn-L; D-Glucosamine 6-phosphate; GDP C10H12N5O11P2; D-Glucuronate 1-phosphate; gln-L; glu-L; D-Glyceraldehyde; Glycerol 2-phosphate; (R)-Glycerate; GMP C10H12N5O8P; Hepta-acylated core oligosaccharide lipid A (E. coli); Hepta-acylated KDO(2)-lipid (A); Hexadecenoate (n-C16:1); his-L; hom-L; Hexanoate (n-C6:0); idon-L; ile-L; IMP C10H11N4O8P; KDO(2)-lipid IV(A); lac-D; lac-L; L-alanine-D-glutamate-meso-2,6-diaminoheptanedioate; L-alanine-D-glutamate-meso-2,6-diaminoheptanedioate-D-alanine; leu-L; KDO(2)-lipid (A); Cold adapted KDO(2)-lipid (A); lys-L; lyx-L; mal-D; mal-L; Maltopentaose; Maltotetraose; 2(alpha-D-Mannosyl)-D-glycerate; met-D; met-L; metsox-R-L; metsox-S-L; Myo-Inositol hexakisphosphate; S-Methyl-L-methionine; (O16 antigen)x4 core oligosaccharide lipid A; Superoxide anion; Octanoate (n-C8:0); Phenylacetaldehyde; phe-L; (R)-Pantothenate; L-Prolinylglycine; pro-L; Psicoselysine; pser-L; Alpha-D-Ribose 5-phosphate; rib-D; sbt-D; ser-D; ser-L; Sulfur dioxide; tartr-L; Thiocyanate; thr-L; L-Threonine O-3-phosphate; trp-L; Tetradecenoate (n-C14:1); tyr-L; Phosphotyrosine; UDP-N-acetyl-D-glucosamine; UDP-N-acetyl-D-galactosamine; UDPglucose; UDPgalactose; UDP-D-glucuronate; UMP C9H11N2O9P; val-L; Xanthosine 5'-phosphate; xyl-D; xylu-L.
Boundary reactions, extracellular space, both ways: glc-D; Tungstate.